One subsystem of 1261062.4 (emmamglass/Gardnerella_Pangenome), a genome-scale metabolic model of Gardnerella pickettii JCP8017A: 20 reactions and 22 genes.
The model file names no subsystems; reactions are grouped by the subsystem or pathway that their identifiers have in BiGG, VMH, KEGG or MetaCyc, so a group may be only a fragment of its pathway.
The model names genes by KEGG entries, such as gvg:HMPREF0421_20415. These are probably homologs, not this organism's own genes.

reaction | equation | compartment | EC | gene rule | PMID
L-Serine:tRNA(Ser) ligase (AMP-forming) | tRNA(Ser) + ATP + L-Serine <=> L-Seryl-tRNA(Ser) + PPi + AMP + 2 H+ | cytosol | 6.1.1.11 | gvg:HMPREF0421_20415 | -
L-Lysine:tRNALys ligase (AMP-forming) | L-Lysine + tRNA(Lys) + ATP <=> L-Lysyl-tRNA + PPi + AMP | cytosol | 6.1.1.6 | gvg:HMPREF0421_20537 or roa:Pd630_LPD00070 | -
L-Proline:tRNA(Pro) ligase (AMP-forming) | tRNA(Pro) + L-Proline + ATP <=> L-Prolyl-tRNA(Pro) + PPi + AMP + 2 H+ | cytosol | 6.1.1.15 | gvg:HMPREF0421_20938 | -
L-Threonine:tRNA(Thr) ligase (AMP-forming) | L-Threonine + tRNA(Thr) + ATP <=> L-Threonyl-tRNA(Thr) + PPi + AMP + 2 H+ | cytosol | 6.1.1.3 | gvg:HMPREF0421_20690 | -
Glycine:tRNA(Gly) ligase (AMP-forming) | tRNA(Gly) + ATP + Glycine <=> Glycyl-tRNA(Gly) + PPi + AMP + H+ | cytosol | 6.1.1.14 | gvg:HMPREF0421_20511 | -
L-Cysteine:tRNA(Cys) ligase (AMP-forming) | tRNA(Cys) + ATP + L-Cysteine <=> L-Cysteinyl-tRNA(Cys) + PPi + AMP + H+ | cytosol | 6.1.1.16 | gvg:HMPREF0421_21138 | -
Aspartyl-tRNA synthetase | tRNA(Asp) + ATP + L-Aspartate <=> L-Aspartyl-tRNA(Asp) + PPi + AMP + H+ | cytosol | 6.1.1.12, 6.1.1.23 | gvg:HMPREF0421_20832 or puv:PUV_24770 | -
L-Valine:tRNAVal ligase (AMP-forming) | tRNA(Val) + ATP + L-Valine <=> L-Valyl-tRNA(Val) + PPi + AMP + H+ | cytosol | 6.1.1.9 | gvh:HMPREF9231_0202 | -
L-Tryptophan -tRNA(Trp) ligase (AMP-forming) | L-Tryptophan + tRNA(Trp) + ATP <=> L-Tryptophanyl-tRNA(Trp) + PPi + AMP + H+ | cytosol | 6.1.1.2 | gvg:HMPREF0421_20153 | -
Arginyl-tRNA synthetase | L-Arginine + tRNA(Arg) + ATP <=> L-Arginyl-tRNA + PPi + AMP + H+ | cytosol | 6.1.1.19 | gvh:HMPREF9231_0203 | -
L-Leucine:tRNA(Leu) ligase (AMP-forming) | tRNA(Leu) + ATP + L-Leucine <=> L-Leucyl-tRNA + PPi + AMP + H+ | cytosol | 6.1.1.4 | gvg:HMPREF0421_20733 | -
L-Phenylalanine:tRNA(Ala) ligase (AMP-forming) | tRNA(Phe) + ATP + L-Phenylalanine <=> L-Phenylalanyl-tRNA(Phe) + PPi + AMP + H+ | cytosol | 6.1.1.20 | gvg:HMPREF0421_20584 or gvh:HMPREF9231_0965 | -
L-Methionine:tRNAMet ligase (AMP-forming) | tRNA(Met) + ATP + L-Methionine <=> PPi + AMP + H+ + L-Methionyl-tRNA | cytosol | 6.1.1.10 | gvg:HMPREF0421_20283 | -
L-Tyrosine:tRNA(Tyr) ligase (AMP-forming) | tRNA(Tyr) + ATP + L-Tyrosine <=> L-Tyrosyl-tRNA(Tyr) + PPi + AMP + H+ | cytosol | 6.1.1.1 | gvh:HMPREF9231_0961 | -
L-Aspartate:tRNAAsp ligase (AMP-forming) | tRNA(Asn) + ATP + L-Aspartate <=> Asp-tRNA(Asn) + PPi + AMP | cytosol | 6.1.1.23 | puv:PUV_24770 | -
Asp-tRNA(Asn):L-glutamine amido-ligase (ADP-forming) | Asn-tRNA(Asn) + ADP + Phosphate + L-Glutamate + 2 H+ <=> Asp-tRNA(Asn) + H2O + ATP + L-Glutamine | cytosol | 6.3.5.6 | gvg:HMPREF0421_20065 or gvg:HMPREF0421_20063 or gvg:HMPREF0421_20064 | -
Glu-Trna(Gln):L-Glutamine Amido-Ligase(Adp-Forming) | Glu-tRNA(Gln) + H2O + ATP + L-Glutamine <=> Gln-tRNA(Gln) + ADP + Phosphate + L-Glutamate + H+ | cytosol | 6.3.5.7 | gvg:HMPREF0421_20065 or gvg:HMPREF0421_20063 or gvg:HMPREF0421_20064 | -
Histidyl-tRNA synthetase | L-Histidine + tRNA(His) + ATP <=> L-Histidyl-tRNA(His) + PPi + AMP + H+ | cytosol | 6.1.1.21 | gvg:HMPREF0421_20833 | -
Isoleucyl-tRNA synthetase | tRNA(Ile) + ATP + L-Isoleucine <=> L-Isoleucyl-tRNA(Ile) + PPi + AMP + H+ | cytosol | 6.1.1.5 | gva:HMPREF0424_0433 | -
Asparaginyl-Trna Synthetase, Miotchondrial | ATP + L-Asparagine + tRNA(Asn) <=> PPi + AMP + H+ + Asn-tRNA(Asn) | cytosol | 6.1.1.22 | - | -

Subsystem: Aminoacyl-tRNA biosynthesis